Oscillatoria-nigro-viridis (paromita98/RECONSTRUCTION-OF-GENOME-SCALE-METABOLIC-MODEL): (-)-dehydrodiconiferyl alcohol degradation
Organism: an organism or community that the file does not name
5 reactions and 3 genes.

1. Benzaldehyde:NAD+ oxidoreductase, EC 1.2.1.29
   H2O + NAD + Benzaldehyde ⇌ 2 H+ + NADH + Benzoate  (cytosol)
   Genes: NC_019729_1_3263756_3262269

2. Gentisate aldehyde:NAD+ oxidoreductase, EC 1.2.1.29
   H2O + NAD + Gentisate aldehyde ⇌ 2 H+ + NADH + Gentisate  (cytosol)
   Genes: NC_019729_1_3263756_3262269

3. 4-Hydroxyphenylacetaldehyde:NAD+ oxidoreductase, EC 1.2.1.29
   H2O + NAD + 4-Hydroxyphenylacetaldehyde ⇌ 2 H+ + NADH + 4-Hydroxyphenylacetate  (cytosol)
   Genes: NC_019729_1_3263756_3262269

4. 3,4-Dihydroxyphenylacetaldehyde:NAD+ oxidoreductase, EC 1.2.1.3, 1.1.1.70
   H2O + NAD + Protocatechuatealdehyde ⇌ 2 H+ + NADH + Homoprotocatechuate  (cytosol)
   Genes: NC_019729_1_3263756_3262269 or NC_019729_1_6496397_6495135 or NC_019729_1_976207_977715

5. p-cumic aldehyde:NAD+ oxidoreductase, EC 1.2.1.29
   H2O + NAD + Cuminaldehyde ⇌ 2 H+ + NADH + p-Cumate  (cytosol)
   Genes: NC_019729_1_3263756_3262269

Genes: NC_019729_1_3263756_3262269, NC_019729_1_6496397_6495135, NC_019729_1_976207_977715